Streptomycin biosynthesis in Corynebacterium pseudotuberculosis C231
Subsystem of KBase model GCF_000144675.1, a genome-scale metabolic model of Corynebacterium pseudotuberculosis C231. It holds 4 reactions and 3 genes.
The model file names no subsystems; reactions are grouped by the subsystem or pathway that their identifiers have in BiGG, VMH, KEGG or MetaCyc, so a group may be only a fragment of its pathway.

1. dTTP:alpha-D-glucose-1-phosphate thymidylyltransferase (rxn01675_c0), EC 2.7.7.24
   Glucose-1-phosphate + TTP <-> PPi + dTDPglucose  (cytosol)
   Genes: CPC231_RS11625

2. dTDPglucose 4,6-hydro-lyase (rxn01997_c0), EC 4.2.1.46
   dTDPglucose -> H2O + dTDP-4-oxo-6-deoxy-D-glucose  (cytosol)
   Genes: CPC231_RS11635

3. dTDP-4-dehydro-6-deoxy-D-glucose 3,5-epimerase (rxn02000_c0), EC 5.1.3.13
   dTDP-4-oxo-6-deoxy-D-glucose <-> dTDP-4-oxo-L-rhamnose  (cytosol)
   Genes: CPC231_RS11630

4. dTDP-6-deoxy-L-mannose:NADP+ 4-oxidoreductase (rxn02003_c0), EC 1.1.1.133
   NADP + dTDP-rhamnose <-> NADPH + H+ + dTDP-4-oxo-L-rhamnose  (cytosol)
   Genes: CPC231_RS11630

Genes: CPC231_RS11630, CPC231_RS11635, CPC231_RS11625